1496.5981.PATRIC.KEGGprot.bhi (csbl/cdifficile_diet_interactions): Methane metabolism
Organism: an organism or community that the file does not name
14 reactions and 28 genes.
The model file names no subsystems; reactions are grouped by the subsystem or pathway that their identifiers have in BiGG, VMH, KEGG or MetaCyc, so a group may be only a fragment of its pathway.
The model names genes by KEGG entries, such as psor:RSJ16_09065. These are probably homologs, not this organism's own genes.

- (CH3)2NH + CoM ⇌ Methanamine + Methyl CoM in the cytosol. dimethylamine:5-hydroxybenzimidazolylcobamide Co-methyltransferase (EC 2.1.1.249), encoded by psor:RSJ16_09065.
- L-Glutamate + Methanamine ⇌ N-Methyl-L-glutamate + NH3 in the cytosol. Methylamine:L-glutamate N-methyltransferase (EC 2.1.1.21), encoded by pdc:CDIF630_00947.
- 7,8-didemethyl-8-hydroxy-5-deazariboflavin + lactyl-(2)-diphospho-(5')-guanosine → 10-[(2S,3S,4R)-5-{[(1S)-1-carboxylatoethyl phosphonato]oxy}-2,3,4-trihydroxypentyl]-8-hydroxy- 2,4-dioxo-2H,3H,4H,10H-pyrimido[4,5-b]quinolin-3-ide + H+ + GMP in the cytosol. (2S)-Lactyl-2-Diphospho-5'-Guanosine:7,8-Didemethyl-8-Hydroxy-5-Deazariboflavin Lactylphosphotransferase (EC 2.7.8.28), encoded by mfv:Mfer_0319.
- L-Glutamate + GTP + 10-[(2S,3S,4R)-5-{[(1S)-1-carboxylatoethyl phosphonato]oxy}-2,3,4-trihydroxypentyl]-8-hydroxy- 2,4-dioxo-2H,3H,4H,10H-pyrimido[4,5-b]quinolin-3-ide → Coenzyme F420-1 + Phosphate + GDP + H+ in the cytosol. L-glutamate:coenzyme F420-0 ligase (GDP-forming) (EC 6.3.2.31), encoded by mst:Msp_1402 or kbs:EPA93_18905 or rxy:Rxyl_0973.
- Coenzyme F420-1 + L-Glutamate + GTP → Coenzyme F420 + Phosphate + GDP + H+ in the cytosol. L-glutamate:coenzyme F420-1 ligase (GDP-forming) (EC 6.3.2.34), encoded by mst:Msp_1402 or kbs:EPA93_18905 or rxy:Rxyl_0973.
- Formylmethanofuran + H2O ⇌ Methanofuran + Formate in the cytosol. rxn07849 (EC 1.2.99.5), encoded by pdc:CDIF630_00293 or afg:AFULGI_00004370 or dfl:DFE_1350.
- NADP + Formate → NADPH + CO2 in the cytosol. Formate dehydrogenase (NADP+) (EC 1.17.1.10, 1.2.1.43), encoded by chy:CHY_0733 or psel:GM415_12865.
- CO2 + 3 H+ + Reducedferredoxin ⇌ H2O + CO + Oxidizedferredoxin in the cytosol. carbon-monoxide,water:ferredoxin oxidoreductase (EC 1.2.7.4), encoded by dhy:DESAM_22496 or cdf:CD630_01750 or twi:Thewi_0374 or cdf:CD630_01740 or cdc:CD196_0661.
- CO + 5-Methyl-H4MPT + CoA → H4MPT + Acetyl-CoA + H+ in the cytosol. Carbon Monoxide Dehydrogenase/Acetyl-Coa Synthase (Codh/Acs) (EC 1.2.7.4, 1.2.99.2, 2.1.1.-), encoded by cdf:CD630_07250 or cdf:CD630_07260.
- L-Serine + H4MPT ⇌ 5,10-Methylenetetrahydromethanopterin + H2O + Glycine in the cytosol. 5,10-methylenetetrahydromethanopterin:glycine hydroxymethyltransferase (EC 2.1.2.-, 2.1.2.1), encoded by cdf:CD630_28340 or cdf:CD630_27260.
- Glycerone-phosphate + Glyceraldehyde3-phosphate ⇌ D-fructose-1,6-bisphosphate in the cytosol. Fructose-Bisphosphate Aldolase, Putative (EC 4.1.2.13), encoded by cdc:CD196_2932 or cdc:CD196_0388.
- ATP + D-fructose-6-phosphate ⇌ ADP + H+ + D-fructose-1,6-bisphosphate in the cytosol. Phosphofructokinase (EC 2.7.1.11), encoded by pdc:CDIF630_03359 or cdf:CD630_33950 or cdf:CD630_31100.
- H2O + D-fructose-1,6-bisphosphate ⇌ Phosphate + D-fructose-6-phosphate in the cytosol. Fructose-1,6-Bisphosphatase, Putative / D-Fructose-1,6-Bisphosphate 1-Phosphohydrolase, Putative / Fbpase, Putative (EC 3.1.3.11), encoded by cdc:CD196_1051.
- D-arabino-6-Phospho-hex-3-ulose ⇌ D-fructose-6-phosphate in the cytosol. D-Arabino-Hex-3-Ulose-6-Phosphate Isomerase (EC 5.3.1.27), encoded by mfv:Mfer_1158 or ast:Asulf_00165.